SRR9205712.asm1 (Gibbons-Lab/2021_microbiome_course_data): NAD Metabolism
Organism: an organism or community that the file does not name
5 reactions and 3 genes.
The model file names no subsystems; reactions are grouped by the subsystem or pathway that their identifiers have in BiGG, VMH, KEGG or MetaCyc, so a group may be only a fragment of its pathway.

reaction | equation | compartment | EC | gene rule | PMID
NADS2: Nicotinate-mononucleotide adenylyltransferase | ATP + Deamino-NAD+ + L-Glutamine + H2O => AMP + L-Glutamate + H+ + NAD+ + Diphosphate | cytosol | 6.3.5.1 | k141_77_131 | -
NMNHYD: Nicotinamide ribonucleotide phosphohydrolase | H2O + NMN => Phosphate + N Ribosylnicotinamide | cytosol | 3.1.3.-, 3.1.3.5 | k141_35_108 | -
PNP: Purine nucleoside phosphorylase | Phosphate + N Ribosylnicotinamide <=> H+ + Nicotinamide + Alpha-D-Ribose 1-phosphate | cytosol | 2.4.2.1 | k141_101_74 | -
NP1: Nucleotide phosphatase | H+ + Nicotinate + Alpha-D-Ribose 1-phosphate => Nicotinate D-ribonucleoside + Phosphate | cytosol | 2.4.2.1 | k141_101_74 | -
NT5C: 5'-nucleotidase | H2O + Nicotinate D-ribonucleotide => Nicotinate D-ribonucleoside + Phosphate | cytosol | 3.1.3.-, 3.1.3.5 | k141_35_108 | -

Genes: k141_77_131, k141_35_108, k141_101_74